8-amino-7-oxononanoate biosynthesis I in an organism or community that the file does not name
Subsystem of Rectum.out.p_ctg.gfa.seq.fa.len.linear.fa.bin.1402 (ParkinsonLab/ChickenGIT_modeling), a genome-scale metabolic model of an organism or community that the file does not name. It holds 45 reactions and 5 genes.

1. Dodecanoyl-[acyl-carrier protein]:malonyl-CoA C-acyltransferase(decarboxylating, oxoacyl- and enoyl-reducing) (rxn05324_c0), EC 2.3.1.85, 2.3.1.86
   H+ + NADH + (2E)-Dodecenoyl-[acp] -> NAD + Dodecanoyl-ACP  (cytosol)
   Genes: Rectum_out_p_ctg_gfa_seq_fa_len_linear_f_260215_261771 or Rectum_out_p_ctg_gfa_seq_fa_len_linear_f_392210_392872 or Rectum_out_p_ctg_gfa_seq_fa_len_linear_f_398479_399243 or Rectum_out_p_ctg_gfa_seq_fa_len_linear_f_922679_921306
   KEGG R04724; MetaNetX MNXR109080

2. dodecanoyl-[acyl-carrier-protein]:malonyl-[acyl-carrier-protein] C-acyltransferase (decarboxylating) (rxn05345_c0), EC 2.3.1.179, 2.3.1.41
   H+ + Dodecanoyl-ACP + Malonyl-acyl-carrierprotein- -> CO2 + 3-oxotetradecanoyl-acp + ACP  (cytosol)
   Genes: Rectum_out_p_ctg_gfa_seq_fa_len_linear_f_260215_261771 or Rectum_out_p_ctg_gfa_seq_fa_len_linear_f_392210_392872 or Rectum_out_p_ctg_gfa_seq_fa_len_linear_f_392912_394147 or Rectum_out_p_ctg_gfa_seq_fa_len_linear_f_922679_921306
   KEGG R04726; MetaNetX MNXR109082

3. (3R)-3-Hydroxybutanoyl-[acyl-carrier-protein] hydro-lyase (rxn05329_c0), EC 4.2.1.59, 4.2.1.58, 4.2.1.60, 4.2.1.61
   (R)-3-Hydroxybutanoyl-[acyl-carrier protein] -> H2O + But-2-enoyl-[acyl-carrier protein]  (cytosol)
   KEGG R04428; MetaNetX MNXR94886

4. Butyryl-[acyl-carrier protein]:malonyl-CoA C-acyltransferase(decarboxylating, oxoacyl- and enoyl-reducing) (rxn05322_c0), EC 2.3.1.85, 2.3.1.86
   H+ + NADH + But-2-enoyl-[acyl-carrier protein] -> NAD + Butyryl-ACP  (cytosol)
   Genes: Rectum_out_p_ctg_gfa_seq_fa_len_linear_f_260215_261771 or Rectum_out_p_ctg_gfa_seq_fa_len_linear_f_392210_392872 or Rectum_out_p_ctg_gfa_seq_fa_len_linear_f_398479_399243 or Rectum_out_p_ctg_gfa_seq_fa_len_linear_f_922679_921306
   KEGG R04429; MetaNetX MNXR108883

5. butyryl-[acyl-carrier protein]:malonyl-[acyl-carrier-protein] C-acyltransferase (decarboxylating) (rxn05346_c0), EC 2.3.1.179, 2.3.1.41
   H+ + Butyryl-ACP + Malonyl-acyl-carrierprotein- -> CO2 + 3-Oxohexanoyl-[acp] + ACP  (cytosol)
   Genes: Rectum_out_p_ctg_gfa_seq_fa_len_linear_f_260215_261771 or Rectum_out_p_ctg_gfa_seq_fa_len_linear_f_392210_392872 or Rectum_out_p_ctg_gfa_seq_fa_len_linear_f_392912_394147 or Rectum_out_p_ctg_gfa_seq_fa_len_linear_f_922679_921306
   KEGG R04952; MetaNetX MNXR109245

6. 3-hydroxyacyl-[acyl-carrier-protein] dehydratase (n-C4:0) (rxn07981_c0), EC 4.2.1.59, 4.2.1.58, 4.2.1.60, 4.2.1.61
   (R)-3-Hydroxyacyl-[acyl-carrier protein] <-> H2O + But-2-enoyl-[acyl-carrier protein]  (cytosol)

7. (3R)-3-Hydroxybutanoyl-[acyl-carrier-protein] hydro-lyase (rxn05330_c0), EC 2.3.1.85, 2.3.1.86
   D-3-Hydroxyhexanoyl-[acp] <-> H2O + (2E)-Hexenoyl-[acp]  (cytosol)
   Genes: Rectum_out_p_ctg_gfa_seq_fa_len_linear_f_260215_261771 or Rectum_out_p_ctg_gfa_seq_fa_len_linear_f_392210_392872 or Rectum_out_p_ctg_gfa_seq_fa_len_linear_f_922679_921306
   KEGG R04954; MetaNetX MNXR94887

8. Hexanoyl-[acyl-carrier protein]:malonyl-CoA C-acyltransferase(decarboxylating, oxoacyl- and enoyl-reducing) (rxn05326_c0), EC 2.3.1.85, 2.3.1.86
   H+ + NADH + (2E)-Hexenoyl-[acp] -> NAD + Hexanoyl-ACP  (cytosol)
   Genes: Rectum_out_p_ctg_gfa_seq_fa_len_linear_f_260215_261771 or Rectum_out_p_ctg_gfa_seq_fa_len_linear_f_392210_392872 or Rectum_out_p_ctg_gfa_seq_fa_len_linear_f_398479_399243 or Rectum_out_p_ctg_gfa_seq_fa_len_linear_f_922679_921306
   KEGG R04955; MetaNetX MNXR109246

9. hexanoyl-[acyl-carrier protein]:malonyl-[acyl-carrier-protein] C-acyltransferase (decarboxylating) (rxn05350_c0), EC 2.3.1.179, 2.3.1.41
   H+ + Hexanoyl-ACP + Malonyl-acyl-carrierprotein- -> CO2 + 3-oxooctanoyl-acp + ACP  (cytosol)
   Genes: Rectum_out_p_ctg_gfa_seq_fa_len_linear_f_260215_261771 or Rectum_out_p_ctg_gfa_seq_fa_len_linear_f_392210_392872 or Rectum_out_p_ctg_gfa_seq_fa_len_linear_f_392912_394147 or Rectum_out_p_ctg_gfa_seq_fa_len_linear_f_922679_921306
   KEGG R04957; MetaNetX MNXR109248

10. (3R)-3-Hydroxypalmitoyl-[acyl-carrier-protein] hydro-lyase (rxn05332_c0), EC 2.3.1.85, 2.3.1.86
   R-3-hydroxypalmitoyl-acyl-carrierprotein- <-> H2O + (2E)-Hexadecenoyl-[acp]  (cytosol)
   Genes: Rectum_out_p_ctg_gfa_seq_fa_len_linear_f_260215_261771 or Rectum_out_p_ctg_gfa_seq_fa_len_linear_f_392210_392872 or Rectum_out_p_ctg_gfa_seq_fa_len_linear_f_922679_921306
   KEGG R04544; MetaNetX MNXR94881

11. Hexadecanoyl-[acyl-carrier protein]:malonyl-CoA C-acyltransferase(decarboxylating, oxoacyl- and enoyl-reducing) (rxn05328_c0), EC 2.3.1.85, 2.3.1.86
   H+ + NADH + (2E)-Hexadecenoyl-[acp] -> NAD + hexadecanoyl-acp  (cytosol)
   Genes: Rectum_out_p_ctg_gfa_seq_fa_len_linear_f_260215_261771 or Rectum_out_p_ctg_gfa_seq_fa_len_linear_f_392210_392872 or Rectum_out_p_ctg_gfa_seq_fa_len_linear_f_398479_399243 or Rectum_out_p_ctg_gfa_seq_fa_len_linear_f_922679_921306
   KEGG R04969; MetaNetX MNXR109258

12. trans hexadecenoyl-[acp] reductase (rxn08392_c0), EC 1.3.1.9
   H+ + NADH + (2E)-Hexadecenoyl-[acp] -> NAD + Palmitoyl-ACP  (cytosol)
   Genes: Rectum_out_p_ctg_gfa_seq_fa_len_linear_f_398479_399243

13. 3-oxoacyl-[acyl-carrier-protein] synthase (n-C18:0) (rxn08001_c0), EC 2.3.1.179, 2.3.1.41
   H+ + Malonyl-acyl-carrierprotein- + Palmitoyl-ACP -> CO2 + ACP + 3-Oxooctadecanoyl-[acyl-carrier protein]  (cytosol)
   Genes: Rectum_out_p_ctg_gfa_seq_fa_len_linear_f_392912_394147

14. (3R)-3-Hydroxybutanoyl-[acyl-carrier-protein] hydro-lyase (rxn05333_c0), EC 2.3.1.85, 2.3.1.86
   (R)-3-Hydroxydecanoyl-[acyl-carrier protein] <-> H2O + (2E)-Decenoyl-[acp]  (cytosol)
   Genes: Rectum_out_p_ctg_gfa_seq_fa_len_linear_f_260215_261771 or Rectum_out_p_ctg_gfa_seq_fa_len_linear_f_392210_392872 or Rectum_out_p_ctg_gfa_seq_fa_len_linear_f_922679_921306
   KEGG R04535; MetaNetX MNXR94876

15. Decanoyl-[acyl-carrier protein]:malonyl-CoA C-acyltransferase(decarboxylating, oxoacyl- and enoyl-reducing) (rxn05327_c0), EC 2.3.1.85, 2.3.1.86
   H+ + NADH + (2E)-Decenoyl-[acp] -> NAD + Decanoyl-ACP  (cytosol)
   Genes: Rectum_out_p_ctg_gfa_seq_fa_len_linear_f_260215_261771 or Rectum_out_p_ctg_gfa_seq_fa_len_linear_f_392210_392872 or Rectum_out_p_ctg_gfa_seq_fa_len_linear_f_398479_399243 or Rectum_out_p_ctg_gfa_seq_fa_len_linear_f_922679_921306
   KEGG R04961; MetaNetX MNXR109252

16. Decanoyl-[acyl-carrier protein]:malonyl-[acyl-carrier-protein] C-acyltransferase (decarboxylating) (rxn05348_c0), EC 2.3.1.179, 2.3.1.41
   H+ + Decanoyl-ACP + Malonyl-acyl-carrierprotein- -> CO2 + 3-oxododecanoyl-acp + ACP  (cytosol)
   Genes: Rectum_out_p_ctg_gfa_seq_fa_len_linear_f_260215_261771 or Rectum_out_p_ctg_gfa_seq_fa_len_linear_f_392210_392872 or Rectum_out_p_ctg_gfa_seq_fa_len_linear_f_392912_394147 or Rectum_out_p_ctg_gfa_seq_fa_len_linear_f_922679_921306
   KEGG R04963; MetaNetX MNXR109254

17. (3R)-3-Hydroxybutanoyl-[acyl-carrier-protein] hydro-lyase (rxn05334_c0), EC 2.3.1.85, 2.3.1.86
   (R)-3-Hydroxyoctanoyl-[acyl-carrier protein] -> H2O + (2E)-Octenoyl-[acp]  (cytosol)
   Genes: Rectum_out_p_ctg_gfa_seq_fa_len_linear_f_260215_261771 or Rectum_out_p_ctg_gfa_seq_fa_len_linear_f_392210_392872 or Rectum_out_p_ctg_gfa_seq_fa_len_linear_f_922679_921306
   KEGG R04537; MetaNetX MNXR94888

18. Octanoyl-[acyl-carrier protein]:malonyl-CoA C-acyltransferase(decarboxylating, oxoacyl- and enoyl-reducing) (rxn05325_c0), EC 2.3.1.85, 2.3.1.86
   H+ + NADH + (2E)-Octenoyl-[acp] -> NAD + Octanoyl-ACP  (cytosol)
   Genes: Rectum_out_p_ctg_gfa_seq_fa_len_linear_f_260215_261771 or Rectum_out_p_ctg_gfa_seq_fa_len_linear_f_392210_392872 or Rectum_out_p_ctg_gfa_seq_fa_len_linear_f_398479_399243 or Rectum_out_p_ctg_gfa_seq_fa_len_linear_f_922679_921306
   KEGG R04958; MetaNetX MNXR109249

19. Octanoyl-[acyl-carrier protein]:malonyl-[acyl-carrier-protein] C-acyltransferase (decarboxylating) (rxn05343_c0), EC 2.3.1.179, 2.3.1.41
   H+ + Octanoyl-ACP + Malonyl-acyl-carrierprotein- -> CO2 + 3-oxodecanoyl-acp + ACP  (cytosol)
   Genes: Rectum_out_p_ctg_gfa_seq_fa_len_linear_f_260215_261771 or Rectum_out_p_ctg_gfa_seq_fa_len_linear_f_392210_392872 or Rectum_out_p_ctg_gfa_seq_fa_len_linear_f_392912_394147 or Rectum_out_p_ctg_gfa_seq_fa_len_linear_f_922679_921306
   KEGG R04960; MetaNetX MNXR109251

20. (3R)-3-Hydroxypalmitoyl-[acyl-carrier-protein] hydro-lyase (rxn05335_c0), EC 2.3.1.85, 2.3.1.86
   HMA <-> H2O + (2E)-Tetradecenoyl-[acp]  (cytosol)
   Genes: Rectum_out_p_ctg_gfa_seq_fa_len_linear_f_260215_261771 or Rectum_out_p_ctg_gfa_seq_fa_len_linear_f_392210_392872 or Rectum_out_p_ctg_gfa_seq_fa_len_linear_f_922679_921306
   KEGG R04568; MetaNetX MNXR94879

21. Tetradecanoyl-[acyl-carrier protein]:malonyl-CoA C-acyltransferase(decarboxylating, oxoacyl- and enoyl-reducing) (rxn05323_c0), EC 2.3.1.85, 2.3.1.86
   H+ + NADH + (2E)-Tetradecenoyl-[acp] -> NAD + Myristoyl-ACP  (cytosol)
   Genes: Rectum_out_p_ctg_gfa_seq_fa_len_linear_f_260215_261771 or Rectum_out_p_ctg_gfa_seq_fa_len_linear_f_392210_392872 or Rectum_out_p_ctg_gfa_seq_fa_len_linear_f_398479_399243 or Rectum_out_p_ctg_gfa_seq_fa_len_linear_f_922679_921306
   KEGG R04966; MetaNetX MNXR109255

22. Tetradecanoyl-[acyl-carrier protein]:malonyl-[acyl-carrier-protein] C-acyltransferase (decarboxylating) (rxn05344_c0), EC 2.3.1.179, 2.3.1.41
   H+ + Myristoyl-ACP + Malonyl-acyl-carrierprotein- -> CO2 + 3-oxohexadecanoyl-acp + ACP  (cytosol)
   Genes: Rectum_out_p_ctg_gfa_seq_fa_len_linear_f_260215_261771 or Rectum_out_p_ctg_gfa_seq_fa_len_linear_f_392210_392872 or Rectum_out_p_ctg_gfa_seq_fa_len_linear_f_392912_394147 or Rectum_out_p_ctg_gfa_seq_fa_len_linear_f_922679_921306
   KEGG R04968; MetaNetX MNXR109257

23. acyl-[acyl-carrier-protein]:NAD+ oxidoreductase (rxn05994_c0), EC 1.3.1.9
   H+ + NADH + trans-2,3-Dehydroacyl-[acyl-carrier protein] -> NAD + Acyl-[acyl-carrier protein]  (cytosol)
   Genes: Rectum_out_p_ctg_gfa_seq_fa_len_linear_f_398479_399243
   KEGG R01403; MetaNetX MNXR106970

24. (3R)-3-Hydroxypalmitoyl-[acyl-carrier protein] hydro-lyase (rxn06698_c0), EC 4.2.1.59, 4.2.1.58, 4.2.1.60, 4.2.1.61
   R-3-hydroxypalmitoyl-acyl-carrierprotein- <-> H2O + 2-Hexadecenoyl-[acyl-carrier protein]  (cytosol)

25. rxn07579 (rxn07579_c0), EC 1.3.1.9
   H+ + NADH + (2E)-Octadecenoyl-[acp] -> NAD + Stearoyl-[acyl-carrier protein]  (cytosol)
   Genes: Rectum_out_p_ctg_gfa_seq_fa_len_linear_f_398479_399243
   KEGG R07765; MetaNetX MNXR111353

26. 3-hydroxyacyl-[acyl-carrier-protein] dehydratase (n-C12:1) (rxn07976_c0), EC 4.2.1.59, 4.2.1.58, 4.2.1.60, 4.2.1.61
   (R)-3-hydroxy-cis-dodec-5-enoyl-[acyl-carrier protein] -> H2O + trans-3-cis-5-dodecenoyl-[acyl-carrier protein]  (cytosol)

27. enoyl-[acyl-carrier-protein] reductase (NADH) (n-C12:1) (rxn08386_c0), EC 1.3.1.9
   H+ + NADH + trans-3-cis-5-dodecenoyl-[acyl-carrier protein] <-> NAD + cis-dodec-5-enoyl-[acyl-carrier protein]  (cytosol)
   Genes: Rectum_out_p_ctg_gfa_seq_fa_len_linear_f_398479_399243

28. 3-oxoacyl-[acyl-carrier-protein] synthase (n-C14:1) (rxn07998_c0), EC 2.3.1.179, 2.3.1.41
   H+ + Malonyl-acyl-carrierprotein- + cis-dodec-5-enoyl-[acyl-carrier protein] -> CO2 + ACP + 3-oxo-cis-myristol-7-eoyl-[acyl-carrier protein]  (cytosol)
   Genes: Rectum_out_p_ctg_gfa_seq_fa_len_linear_f_392912_394147

29. 3-hydroxyacyl-[acyl-carrier-protein] dehydratase (n-C14:1) (rxn07977_c0), EC 4.2.1.59, 4.2.1.58, 4.2.1.60, 4.2.1.61
   (R)-3-hydroxy-cis-myristol-7-eoyl-[acyl-carrier protein] -> H2O + trans-3-cis-7-myristoleoyl-[acyl-carrier protein]  (cytosol)

30. enoyl-[acyl-carrier-protein] reductase (NADH) (n-C14:1) (rxn08390_c0), EC 1.3.1.9
   H+ + NADH + trans-3-cis-7-myristoleoyl-[acyl-carrier protein] <-> NAD + Tetradecenoyl-ACP  (cytosol)
   Genes: Rectum_out_p_ctg_gfa_seq_fa_len_linear_f_398479_399243

31. 3-oxoacyl-[acyl-carrier-protein] synthase (n-C16:1) (rxn08000_c0), EC 2.3.1.179, 2.3.1.41
   H+ + Malonyl-acyl-carrierprotein- + Tetradecenoyl-ACP -> CO2 + ACP + 3-oxo-cis-palm-9-eoyl-[acyl-carrier protein]  (cytosol)
   Genes: Rectum_out_p_ctg_gfa_seq_fa_len_linear_f_392912_394147

32. 3-hydroxyacyl-[acyl-carrier-protein] dehydratase (n-C16:1) (rxn07978_c0), EC 4.2.1.59, 4.2.1.58, 4.2.1.60, 4.2.1.61
   (R)-3-hydroxy-cis-palm-9-eoyl-[acyl-carrier protein] -> H2O + trans-3-cis-9-palmitoleoyl-[acyl-carrier protein]  (cytosol)

33. enoyl-[acyl-carrier-protein] reductase (NADH) (n-C16:1) (rxn08394_c0), EC 1.3.1.9
   H+ + NADH + trans-3-cis-9-palmitoleoyl-[acyl-carrier protein] <-> NAD + Hexadecenoyl-ACP  (cytosol)
   Genes: Rectum_out_p_ctg_gfa_seq_fa_len_linear_f_398479_399243

34. 3-oxoacyl-[acyl-carrier-protein] synthase (n-C18:1) (rxn08002_c0), EC 2.3.1.179, 2.3.1.41
   H+ + Malonyl-acyl-carrierprotein- + Hexadecenoyl-ACP -> CO2 + ACP + 3-oxo-cis-vacc-11-enoyl-[acyl-carrier protein]  (cytosol)
   Genes: Rectum_out_p_ctg_gfa_seq_fa_len_linear_f_392912_394147

35. 3-hydroxyacyl-[acyl-carrier-protein] dehydratase (n-C18:0) (rxn07979_c0), EC 4.2.1.59, 4.2.1.58, 4.2.1.60, 4.2.1.61
   R-3-Hydroxyoctadecanoyl-acyl-carrierprotein- -> H2O + trans-octadec-2-enoyl-[acyl-carrier protein]  (cytosol)
   KEGG R07764; MetaNetX MNXR94883

36. 3-hydroxyacyl-[acyl-carrier-protein] dehydratase (n-C18:1) (rxn07980_c0), EC 4.2.1.59, 4.2.1.58, 4.2.1.60, 4.2.1.61
   (R)-3-hydroxy-cis-vacc-11-enoyl-[acyl-carrier protein] -> H2O + trans-3-cis-11-vacceoyl-[acyl-carrier protein]  (cytosol)

37. enoyl-[acyl-carrier-protein] reductase (NADH) (n-C18:1) (rxn08398_c0), EC 1.3.1.9
   H+ + NADH + trans-3-cis-11-vacceoyl-[acyl-carrier protein] <-> NAD + Octadecenoyl-ACP  (cytosol)
   Genes: Rectum_out_p_ctg_gfa_seq_fa_len_linear_f_398479_399243

38. 3-oxoacyl-[acyl-carrier-protein] synthase (n-C12:1) (rxn07997_c0), EC 2.3.1.179, 2.3.1.41
   H+ + Malonyl-acyl-carrierprotein- + cis-dec-3-enoyl-[acyl-carrier protein] -> CO2 + ACP + 3-oxo-cis-dodec-5-enoyl-[acyl-carrier protein]  (cytosol)
   Genes: Rectum_out_p_ctg_gfa_seq_fa_len_linear_f_392912_394147

39. b-ketoacyl synthetase (Iso-C14:0) (rxn13667_c0), EC 2.3.1.179, 2.3.1.41
   12 H+ + 8 NADPH + 4 Malonyl-acyl-carrierprotein- + Iso-C6:0 ACP -> 4 H2O + 4 CO2 + 8 NADP + 4 ACP + Iso-C14:0 ACP  (cytosol)
   Genes: Rectum_out_p_ctg_gfa_seq_fa_len_linear_f_392912_394147

40. b-ketoacyl synthetase (Iso-C15:0) (rxn13668_c0), EC 2.3.1.179, 2.3.1.41
   12 H+ + 8 NADPH + 4 Malonyl-acyl-carrierprotein- + Iso-C7:0 ACP -> 4 H2O + 4 CO2 + 8 NADP + 4 ACP + iso-C15:0 ACP  (cytosol)
   Genes: Rectum_out_p_ctg_gfa_seq_fa_len_linear_f_392912_394147

41. b-ketoacyl synthetase (C15:0) (rxn13669_c0), EC 2.3.1.179, 2.3.1.41
   15 H+ + 10 NADPH + 5 Malonyl-acyl-carrierprotein- + Fatty Acid (n-C5:0 ACP) -> 5 H2O + 5 CO2 + 10 NADP + 5 ACP + pentadecanoyl-ACP (n-C15:0ACP)  (cytosol)
   Genes: Rectum_out_p_ctg_gfa_seq_fa_len_linear_f_392912_394147

42. b-ketoacyl synthetase (Iso-C16:0) (rxn13671_c0), EC 2.3.1.179, 2.3.1.41
   15 H+ + 10 NADPH + 5 Malonyl-acyl-carrierprotein- + Iso-C6:0 ACP -> 5 H2O + 5 CO2 + 10 NADP + 5 ACP + Iso-C16:0 ACP  (cytosol)
   Genes: Rectum_out_p_ctg_gfa_seq_fa_len_linear_f_392912_394147

43. b-ketoacyl synthetase (C17:0) (rxn13673_c0), EC 2.3.1.179, 2.3.1.41
   18 H+ + 12 NADPH + 6 Malonyl-acyl-carrierprotein- + Fatty Acid (n-C5:0 ACP) -> 6 H2O + 6 CO2 + 12 NADP + 6 ACP + heptadecanoyl-ACP (n-C17:0ACP)  (cytosol)
   Genes: Rectum_out_p_ctg_gfa_seq_fa_len_linear_f_392912_394147

44. MALONYL-ACPDECARBOX-RXN (rxn27984_c0), EC 2.3.1.179, 2.3.1.41
   H+ + Malonyl-acyl-carrierprotein- -> CO2 + Acetyl-ACP  (cytosol)
   Genes: Rectum_out_p_ctg_gfa_seq_fa_len_linear_f_392912_394147

45. Acyl-[acyl-carrier-protein]:malonyl-[acyl-carrier-protein] C-acyltransferase (decarboxylating) (rxn05347_c0), EC 2.3.1.179, 2.3.1.41
   H+ + Malonyl-acyl-carrierprotein- + Acetyl-ACP -> CO2 + Acetoacetyl-ACP + ACP  (cytosol)
   Genes: Rectum_out_p_ctg_gfa_seq_fa_len_linear_f_260215_261771 or Rectum_out_p_ctg_gfa_seq_fa_len_linear_f_392210_392872 or Rectum_out_p_ctg_gfa_seq_fa_len_linear_f_392912_394147 or Rectum_out_p_ctg_gfa_seq_fa_len_linear_f_922679_921306
   KEGG R04355; MetaNetX MNXR100912